One subsystem of Lactobacillus suebicus DSM 5007 = KCTC 3549 (Tjmoutinho/Lactobacillus), a genome-scale metabolic model of Paucilactobacillus suebicus DSM 5007 = KCTC 3549: 19 reactions and 6 genes.
The model file names no subsystems; reactions are grouped by the subsystem or pathway that their identifiers have in BiGG, VMH, KEGG or MetaCyc, so a group may be only a fragment of its pathway.

reaction | equation | compartment | EC | gene rule | PMID
Dodecanoyl-[acyl-carrier protein]:malonyl-CoA C-acyltransferase(decarboxylating, oxoacyl- and enoyl-reducing) | NADH + 2 H+ + (2E)-Dodecenoyl-[acp] → NAD + Dodecanoyl-ACP | cytosol | 1.3.1.9, 2.3.1.86 | 1423807_._3_._peg_._1554 | -
dodecanoyl-[acyl-carrier-protein]:malonyl-[acyl-carrier-protein] C-acyltransferase (decarboxylating) | Dodecanoyl-ACP + Malonyl-acyl-carrierprotein- → CO2 + 3-oxotetradecanoyl-acp + ACP | cytosol | 2.3.1.179, 2.3.1.180, 2.3.1.41 | (1423807_._3_._peg_._1544 or 1423807_._3_._peg_._584) and 1423807_._3_._peg_._1548 | -
[Acyl-carrier-protein] acetyltransferase | CoA + H+ + hexadecanoyl-acp ⇌ Palmitoyl-CoA + ACP | cytosol | - | 1423807_._3_._peg_._1546 | -
Malonyl-CoA:[acyl-carrier-protein] S-malonyltransferase | H+ + Malonyl-CoA + ACP ⇌ CoA + Malonyl-acyl-carrierprotein- | cytosol | 2.3.1.39, 2.3.1.85, 2.3.1.86 | 1423807_._3_._peg_._1546 | -
butyryl-[acyl-carrier protein]:malonyl-[acyl-carrier-protein] C-acyltransferase (decarboxylating) | Butyryl-ACP + Malonyl-acyl-carrierprotein- → CO2 + 3-Oxohexanoyl-[acp] + ACP | cytosol | 2.3.1.179, 2.3.1.180, 2.3.1.41 | (1423807_._3_._peg_._1544 or 1423807_._3_._peg_._584) and 1423807_._3_._peg_._1548 | -
acetyl-CoA:[acyl-carrier-protein] S-acetyltransferase | Acetyl-CoA + ACP ⇌ CoA + Acetyl-ACP | cytosol | 2.3.1.179, 2.3.1.180, 2.3.1.38 | (1423807_._3_._peg_._1544 or 1423807_._3_._peg_._584) and 1423807_._3_._peg_._1548 | -
Acyl-[acyl-carrier-protein]:malonyl-[acyl-carrier-protein] C-acyltransferase (decarboxylating) | Malonyl-acyl-carrierprotein- + Acetyl-ACP → CO2 + Acetoacetyl-ACP + ACP | cytosol | 2.3.1.179, 2.3.1.180, 2.3.1.41 | (1423807_._3_._peg_._1544 or 1423807_._3_._peg_._584) and 1423807_._3_._peg_._1548 | -
hexanoyl-[acyl-carrier protein]:malonyl-[acyl-carrier-protein] C-acyltransferase (decarboxylating) | H+ + Hexanoyl-ACP + Malonyl-acyl-carrierprotein- → CO2 + 3-oxooctanoyl-acp + ACP | cytosol | 2.3.1.179, 2.3.1.180, 2.3.1.41 | (1423807_._3_._peg_._1544 or 1423807_._3_._peg_._584) and 1423807_._3_._peg_._1548 | -
Decanoyl-[acyl-carrier protein]:malonyl-[acyl-carrier-protein] C-acyltransferase (decarboxylating) | Decanoyl-ACP + Malonyl-acyl-carrierprotein- → CO2 + 3-oxododecanoyl-acp + ACP | cytosol | 2.3.1.179, 2.3.1.180, 2.3.1.41 | (1423807_._3_._peg_._1544 or 1423807_._3_._peg_._584) and 1423807_._3_._peg_._1548 | -
Tetradecanoyl-[acyl-carrier protein]:malonyl-[acyl-carrier-protein] C-acyltransferase (decarboxylating) | Myristoyl-ACP + Malonyl-acyl-carrierprotein- → CO2 + 3-oxohexadecanoyl-acp + ACP | cytosol | 2.3.1.179, 2.3.1.180, 2.3.1.41 | (1423807_._3_._peg_._1544 or 1423807_._3_._peg_._584) and 1423807_._3_._peg_._1548 | -
Octanoyl-[acyl-carrier protein]:malonyl-[acyl-carrier-protein] C-acyltransferase (decarboxylating) | Octanoyl-ACP + Malonyl-acyl-carrierprotein- → CO2 + 3-oxodecanoyl-acp + ACP | cytosol | 2.3.1.179, 2.3.1.180, 2.3.1.41 | (1423807_._3_._peg_._1544 or 1423807_._3_._peg_._584) and 1423807_._3_._peg_._1548 | -
Decanoyl-[acyl-carrier protein]:malonyl-CoA C-acyltransferase(decarboxylating, oxoacyl- and enoyl-reducing) | NADH + 2 H+ + (2E)-Decenoyl-[acp] → NAD + Decanoyl-ACP | cytosol | 1.3.1.9, 2.3.1.86 | 1423807_._3_._peg_._1554 | -
Butyryl-[acyl-carrier protein]:malonyl-CoA C-acyltransferase(decarboxylating, oxoacyl- and enoyl-reducing) | NADH + 2 H+ + But-2-enoyl-[acyl-carrier protein] → NAD + Butyryl-ACP | cytosol | 1.3.1.9, 2.3.1.86 | 1423807_._3_._peg_._1554 | -
rxn07579 | NADH + H+ + (2E)-Octadecenoyl-[acp] ⇌ NAD + Stearoyl-[acyl-carrier protein] | cytosol | 1.3.1.-, 1.3.1.9 | 1423807_._3_._peg_._1554 | -
Octanoyl-[acyl-carrier protein]:malonyl-CoA C-acyltransferase(decarboxylating, oxoacyl- and enoyl-reducing) | NADH + H+ + (2E)-Octenoyl-[acp] → NAD + Octanoyl-ACP | cytosol | 1.3.1.9, 2.3.1.86 | 1423807_._3_._peg_._1554 | -
Palmitate:CoA ligase (AMP-forming) | ATP + CoA + Palmitate → PPi + AMP + H+ + Palmitoyl-CoA | cytosol | 6.2.1.3 | 1423807_._3_._peg_._942 | -
Hexadecanoyl-[acyl-carrier protein]:malonyl-CoA C-acyltransferase(decarboxylating, oxoacyl- and enoyl-reducing) | NADH + H+ + (2E)-Hexadecenoyl-[acp] → NAD + hexadecanoyl-acp | cytosol | 1.3.1.9, 2.3.1.86 | 1423807_._3_._peg_._1554 | -
Tetradecanoyl-[acyl-carrier protein]:malonyl-CoA C-acyltransferase(decarboxylating, oxoacyl- and enoyl-reducing) | NADH + 2 H+ + (2E)-Tetradecenoyl-[acp] → NAD + Myristoyl-ACP | cytosol | 1.3.1.9, 2.3.1.86 | 1423807_._3_._peg_._1554 | -
Hexanoyl-[acyl-carrier protein]:malonyl-CoA C-acyltransferase(decarboxylating, oxoacyl- and enoyl-reducing) | NADH + H+ + (2E)-Hexenoyl-[acp] → NAD + Hexanoyl-ACP | cytosol | 1.3.1.9, 2.3.1.86 | 1423807_._3_._peg_._1554 | -

Subsystem: Fatty acid biosynthesis